DNA replication - Streptococcus sp. VT 162
KEGG pathway stv03030
Organism: Streptococcus sp. VT 162 (Prokaryotes > Bacteria > Bacilli > Streptococcus)
Projected from a reference pathway through KEGG orthologs, so not all of it need apply to this organism.
Class: Genetic Information Processing > Replication and repair

## Genes
V470_05135: DNA polymerase III subunit epsilon [K02342; EC 2.7.7.7]
dnaE (V470_05365): DNA polymerase III DnaE [K02337; EC 2.7.7.7]
polC (V470_00955): DNA polymerase III PolC [K03763; EC 2.7.7.7]
V470_03815: DNA polymerase III subunits gamma and tau [K02343; EC 2.7.7.7]
V470_05760: DNA polymerase III subunit delta' [K02341; EC 2.7.7.7]
V470_03585: DNA polymerase III subunit delta [K02340; EC 2.7.7.7]
V470_00050: DNA polymerase III subunit beta [K02338; EC 2.7.7.7]
V470_09640: DNA helicase [K02314; EC 5.6.2.3]
V470_05425: DNA primase [K02316; EC 2.7.7.101]
V470_02915: single-stranded DNA-binding protein [K03111]
V470_01850: single-stranded DNA-binding protein [K03111]
V470_08375: single-stranded DNA-binding protein [K03111]
V470_04635: ribonuclease HII [K03470; EC 3.1.26.4]
V470_07935: ribonuclease HIII [K03471; EC 3.1.26.4]
V470_09620: DNA polymerase I [K02335; EC 2.7.7.7]
ligA (V470_04420): NAD-dependent DNA ligase LigA [K01972; EC 6.5.1.2]
